protein (wtscott31/megasphaera-mjr8396c-gem): 3-hydroxypropanoate cycle
Organism: an organism or community that the file does not name
3 reactions and 2 genes.

reaction | equation | compartment | EC | gene rule | PMID
Propanoyl-CoA:carbon-dioxide ligase (ADP-forming) | ATP + H2CO3 + Propionyl-CoA → Phosphate + H+ + ADP + D-methylmalonyl-CoA | cytosol | 6.4.1.3 | WP_038445336.1 and WP_370866488.1 | -
biotin-carboxyl-carrier-protein:carbon-dioxide ligase (ADP-forming) | ATP + H2CO3 + Holo-[carboxylase] → Phosphate + H+ + ADP + Carboxybiotin-carboxyl-carrier protein | cytosol | 6.3.4.14 | WP_038445336.1 | -
butanoyl-CoA:carbon-dioxide ligase (ADP-forming) | 4 H+ + ATP + H2CO3 + Butyryl-CoA → Phosphate + ADP + Ethylmalonyl-CoA | cytosol | 6.4.1.3 | WP_038445336.1 and WP_370866488.1 | -

Genes: WP_038445336.1, WP_370866488.1